One subsystem of Acinetobacter sp. ADP1 SEED model (ModelSEED/ProjectNotebooks), a genome-scale metabolic model of Acinetobacter baylyi ADP1: 3 reactions and 5 genes.

reaction | equation | compartment | EC | gene rule | PMID
(S)-3-Hydroxybutanoyl-CoA:NAD+ oxidoreductase | NAD + (S)-3-Hydroxybutyryl-CoA <-> NADH + H+ + Acetoacetyl-CoA | cytosol | 1.1.1.35 | peg.1617 or peg.2713 or peg.812 | -
(S)-3-Hydroxybutanoyl-CoA 3-epimerase | (S)-3-Hydroxybutyryl-CoA <-> (R)-3-Hydroxybutanoyl-CoA | cytosol | 5.1.2.3 | peg.2713 or peg.812 | -
Butanoyl-CoA:acetate CoA-transferase | Acetate + Butyryl-CoA <-> Acetyl-CoA + Butyrate | cytosol | 2.8.3.8 | peg.2111 and peg.2112 | -

Genes: peg.1617, peg.2713, peg.812, peg.2111, peg.2112

Subsystem: Acetyl-CoA fermentation to Butyrate